One subsystem of Pseudomonas_E_iridis_S13_bc10_testmultiplegenomes (TheMEMOLab/SalmonMicrobialGenomeAtlas_SMGA), a genome-scale metabolic model of an organism or community that the file does not name: 23 reactions and 17 genes.

1. 2-acyl-glycerophospho-ethanolamine acyltransferase (n-C18:1)
   2-Acyl-sn-glycero-3-phosphoethanolamine (n-C18:1) + ATP + octadecenoate (n-C18:1) => AMP + phosphatidylethanolamine (dioctadec-11-enoyl, n-C18:1) + Diphosphate  (cytosol)
   Genes: Pseudomonas_E_iridis_S13_bc10__testmultiplegenomes.RAST.CDS.2781

2. 2-acyl-glycerophospho-glycerol acyltransferase (n-C16:1)
   2-Acyl-sn-glycero-3-phosphoglycerol (n-C16:1) + ATP + Hexadecenoate (n-C16:1) => AMP + Phosphatidylglycerol (dihexadec-9-enoyl, n-C16:1) + Diphosphate  (cytosol)
   Genes: Pseudomonas_E_iridis_S13_bc10__testmultiplegenomes.RAST.CDS.2781

3. 2-acyl-glycerophospho-glycerol acyltransferase (n-C18:1)
   2-Acyl-sn-glycero-3-phosphoglycerol (n-C18:1) + ATP + octadecenoate (n-C18:1) => AMP + Phosphatidylglycerol (dioctadec-11-enoyl, n-C18:1) + Diphosphate  (cytosol)
   Genes: Pseudomonas_E_iridis_S13_bc10__testmultiplegenomes.RAST.CDS.2781

4. acetyl-CoA C-acyltransferase (butanoyl-CoA) (r), EC 2.3.1.16, 2.3.1.9
   Acetyl-CoA + Butanoyl-CoA <=> 3-Oxohexanoyl-CoA + CoA  (cytosol)
   Genes: (Pseudomonas_E_iridis_S13_bc10__testmultiplegenomes.RAST.CDS.2695 or Pseudomonas_E_iridis_S13_bc10__testmultiplegenomes.RAST.CDS.397 or Pseudomonas_E_iridis_S13_bc10__testmultiplegenomes.RAST.CDS.3784 or Pseudomonas_E_iridis_S13_bc10__testmultiplegenomes.RAST.CDS.617) or (Pseudomonas_E_iridis_S13_bc10__testmultiplegenomes.RAST.CDS.397 or Pseudomonas_E_iridis_S13_bc10__testmultiplegenomes.RAST.CDS.2695 or Pseudomonas_E_iridis_S13_bc10__testmultiplegenomes.RAST.CDS.2182) or Pseudomonas_E_iridis_S13_bc10__testmultiplegenomes.RAST.CDS.1561

5. acetyl-CoA C-acyltransferase (hexanoyl-CoA) (r), EC 2.3.1.9
   Acetyl-CoA + Hexanoyl-CoA (n-C6:0CoA) <=> 3-Oxooctanoyl-CoA + CoA  (cytosol)
   Genes: (Pseudomonas_E_iridis_S13_bc10__testmultiplegenomes.RAST.CDS.3784 or Pseudomonas_E_iridis_S13_bc10__testmultiplegenomes.RAST.CDS.617 or Pseudomonas_E_iridis_S13_bc10__testmultiplegenomes.RAST.CDS.397 or Pseudomonas_E_iridis_S13_bc10__testmultiplegenomes.RAST.CDS.2695) or Pseudomonas_E_iridis_S13_bc10__testmultiplegenomes.RAST.CDS.1561

6. acetyl-CoA C-acyltransferase (octanoyl-CoA) (r), EC 2.3.1.16, 2.3.1.9
   Acetyl-CoA + Octanoyl-CoA (n-C8:0CoA) <=> 3-Oxodecanoyl-CoA + CoA  (cytosol)
   Genes: (Pseudomonas_E_iridis_S13_bc10__testmultiplegenomes.RAST.CDS.617 or Pseudomonas_E_iridis_S13_bc10__testmultiplegenomes.RAST.CDS.3784 or Pseudomonas_E_iridis_S13_bc10__testmultiplegenomes.RAST.CDS.2695 or Pseudomonas_E_iridis_S13_bc10__testmultiplegenomes.RAST.CDS.397) or (Pseudomonas_E_iridis_S13_bc10__testmultiplegenomes.RAST.CDS.3784 or Pseudomonas_E_iridis_S13_bc10__testmultiplegenomes.RAST.CDS.617 or Pseudomonas_E_iridis_S13_bc10__testmultiplegenomes.RAST.CDS.2695 or Pseudomonas_E_iridis_S13_bc10__testmultiplegenomes.RAST.CDS.397) or Pseudomonas_E_iridis_S13_bc10__testmultiplegenomes.RAST.CDS.1561

7. acetyl-CoA C-acyltransferase (decanoyl-CoA) (r), EC 2.3.1.9
   Acetyl-CoA + Decanoyl-CoA (n-C10:0CoA) <=> 3-Oxododecanoyl-CoA + CoA  (cytosol)
   Genes: (Pseudomonas_E_iridis_S13_bc10__testmultiplegenomes.RAST.CDS.2695 or Pseudomonas_E_iridis_S13_bc10__testmultiplegenomes.RAST.CDS.397 or Pseudomonas_E_iridis_S13_bc10__testmultiplegenomes.RAST.CDS.3784 or Pseudomonas_E_iridis_S13_bc10__testmultiplegenomes.RAST.CDS.617) or (Pseudomonas_E_iridis_S13_bc10__testmultiplegenomes.RAST.CDS.2695 or Pseudomonas_E_iridis_S13_bc10__testmultiplegenomes.RAST.CDS.397 or Pseudomonas_E_iridis_S13_bc10__testmultiplegenomes.RAST.CDS.3784 or Pseudomonas_E_iridis_S13_bc10__testmultiplegenomes.RAST.CDS.617) or Pseudomonas_E_iridis_S13_bc10__testmultiplegenomes.RAST.CDS.1561

8. acetyl-CoA C-acyltransferase (dodecanoyl-CoA) (r), EC 2.3.1.16, 2.3.1.9
   Acetyl-CoA + Dodecanoyl-CoA (n-C12:0CoA) <=> 3-Oxotetradecanoyl-CoA + CoA  (cytosol)
   Genes: (Pseudomonas_E_iridis_S13_bc10__testmultiplegenomes.RAST.CDS.617 or Pseudomonas_E_iridis_S13_bc10__testmultiplegenomes.RAST.CDS.3784 or Pseudomonas_E_iridis_S13_bc10__testmultiplegenomes.RAST.CDS.397 or Pseudomonas_E_iridis_S13_bc10__testmultiplegenomes.RAST.CDS.2695) or (Pseudomonas_E_iridis_S13_bc10__testmultiplegenomes.RAST.CDS.397 or Pseudomonas_E_iridis_S13_bc10__testmultiplegenomes.RAST.CDS.2695 or Pseudomonas_E_iridis_S13_bc10__testmultiplegenomes.RAST.CDS.3784 or Pseudomonas_E_iridis_S13_bc10__testmultiplegenomes.RAST.CDS.617) or Pseudomonas_E_iridis_S13_bc10__testmultiplegenomes.RAST.CDS.1561

9. acetyl-CoA C-acyltransferase (tetradecanoyl-CoA) (r), EC 2.3.1.155, 2.3.1.16, 2.3.1.9
   Acetyl-CoA + Tetradecanoyl-CoA (n-C14:0CoA) <=> 3-oxopalmitoyl-CoA(4-) + CoA  (cytosol)
   Genes: (Pseudomonas_E_iridis_S13_bc10__testmultiplegenomes.RAST.CDS.2695 or Pseudomonas_E_iridis_S13_bc10__testmultiplegenomes.RAST.CDS.397 or Pseudomonas_E_iridis_S13_bc10__testmultiplegenomes.RAST.CDS.617 or Pseudomonas_E_iridis_S13_bc10__testmultiplegenomes.RAST.CDS.3784) or Pseudomonas_E_iridis_S13_bc10__testmultiplegenomes.RAST.CDS.1561

10. Acetyl Coenzyme A Carboxylase, EC 6.4.1.2
   Acetyl-CoA + ATP + Bicarbonate => ADP + H+ + Malonyl-CoA + phosphate  (cytosol)
   Genes: Pseudomonas_E_iridis_S13_bc10__testmultiplegenomes.RAST.CDS.3319 or Pseudomonas_E_iridis_S13_bc10__testmultiplegenomes.RAST.CDS.5219 or Pseudomonas_E_iridis_S13_bc10__testmultiplegenomes.RAST.CDS.2520

11. Malonyl Coenzyme A-Acp Transacylase, EC 2.3.1.-, 2.3.1.0, 2.3.1.39
   acyl carrier protein + Malonyl-CoA <=> CoA + Malonyl-[acyl-carrier protein]  (cytosol)
   Genes: (Pseudomonas_E_iridis_S13_bc10__testmultiplegenomes.RAST.CDS.4038 or Pseudomonas_E_iridis_S13_bc10__testmultiplegenomes.RAST.CDS.334 or Pseudomonas_E_iridis_S13_bc10__testmultiplegenomes.RAST.CDS.4039) or (Pseudomonas_E_iridis_S13_bc10__testmultiplegenomes.RAST.CDS.332 or Pseudomonas_E_iridis_S13_bc10__testmultiplegenomes.RAST.CDS.4942)

12. Acetyl Coenzyme A Acp Transacylase, EC 2.3.1.-, 2.3.1.179, 2.3.1.180
   acyl carrier protein + Acetyl-CoA <=> Acetyl-ACP + CoA  (cytosol)
   Genes: Pseudomonas_E_iridis_S13_bc10__testmultiplegenomes.RAST.CDS.4038 or Pseudomonas_E_iridis_S13_bc10__testmultiplegenomes.RAST.CDS.334 or Pseudomonas_E_iridis_S13_bc10__testmultiplegenomes.RAST.CDS.4039

13. Carnitine:NAD+ 3-oxidoreductase
   L-Carnitine + NAD+ <=> 3-Dehydrocarnitine + H+ + NADH  (cytosol)
   Genes: Pseudomonas_E_iridis_S13_bc10__testmultiplegenomes.RAST.CDS.5005

14. fatty-acid-CoA thioesterase (dodecanoate), EC 3.1.2.2
   Dodecanoyl-CoA (n-C12:0CoA) + H2O => CoA + laurate + H+  (cytosol)
   Genes: Pseudomonas_E_iridis_S13_bc10__testmultiplegenomes.RAST.CDS.5361

15. fatty-acid-CoA thioesterase (tetradecenoate)
   H2O + Tetradecenoyl-CoA (n-C14:1CoA) => CoA + H+ + tetradecenoate (n-C14:1)  (cytosol)
   Genes: Pseudomonas_E_iridis_S13_bc10__testmultiplegenomes.RAST.CDS.5361

16. 2-acyl-glycerophospho-ethanolamine acyltransferase (n-C14:1)
   2-Acyl-sn-glycero-3-phosphoethanolamine (n-C14:1) + ATP + tetradecenoate (n-C14:1) => AMP + phosphatidylethanolamine (ditetradec-7-enoyl, n-C14:1) + Diphosphate  (cytosol)
   Genes: Pseudomonas_E_iridis_S13_bc10__testmultiplegenomes.RAST.CDS.2781

17. fatty-acid-CoA thioesterase (hexadecanoate), EC 3.1.2.2, 3.1.2.22
   H2O + Palmitoyl-CoA (n-C16:0CoA) => CoA + H+ + Hexadecanoate (n-C16:0)  (cytosol)
   Genes: Pseudomonas_E_iridis_S13_bc10__testmultiplegenomes.RAST.CDS.5361

18. 2-acyl-glycerophospho-ethanolamine acyltransferase (n-C16:0), EC 2.3.1.40
   2-Acyl-sn-glycero-3-phosphoethanolamine (n-C16:0) + ATP + Hexadecanoate (n-C16:0) => AMP + phosphatidylethanolamine (dihexadecanoyl, n-C16:0) + Diphosphate  (cytosol)
   Genes: Pseudomonas_E_iridis_S13_bc10__testmultiplegenomes.RAST.CDS.2781

19. 2-acyl-glycerophospho-glycerol acyltransferase (n-C16:0)
   2-Acyl-sn-glycero-3-phosphoglycerol (n-C16:0) + ATP + Hexadecanoate (n-C16:0) => AMP + Phosphatidylglycerol (dihexadecanoyl, n-C16:0) + Diphosphate  (cytosol)
   Genes: Pseudomonas_E_iridis_S13_bc10__testmultiplegenomes.RAST.CDS.2781

20. fatty-acid-CoA thioesterase (octadecanoate), EC 3.1.2.2
   H2O + Stearoyl-CoA (n-C18:0CoA) => CoA + H+ + octadecanoate (n-C18:0)  (cytosol)
   Genes: Pseudomonas_E_iridis_S13_bc10__testmultiplegenomes.RAST.CDS.5361

21. 2-acyl-glycerophospho-ethanolamine acyltransferase (n-C18:0), EC 2.3.1.40
   2-Acyl-sn-glycero-3-phosphoethanolamine (n-C18:0) + ATP + octadecanoate (n-C18:0) => AMP + phosphatidylethanolamine (dioctadecanoyl, n-C18:0) + Diphosphate  (cytosol)
   Genes: Pseudomonas_E_iridis_S13_bc10__testmultiplegenomes.RAST.CDS.2781

22. 2-acyl-glycerophospho-glycerol acyltransferase (n-C18:0)
   2-Acyl-sn-glycero-3-phosphoglycerol (n-C18:0) + ATP + octadecanoate (n-C18:0) => AMP + Phosphatidylglycerol (dioctadecanoyl, n-C18:0) + Diphosphate  (cytosol)
   Genes: Pseudomonas_E_iridis_S13_bc10__testmultiplegenomes.RAST.CDS.2781

23. fatty-acid-CoA thioesterase (tetradecanoate)
   H2O + Tetradecanoyl-CoA (n-C14:0CoA) => CoA + H+ + tetradecanoate (n-C14:0)  (cytosol)
   Genes: Pseudomonas_E_iridis_S13_bc10__testmultiplegenomes.RAST.CDS.5361

Genes: Pseudomonas_E_iridis_S13_bc10__testmultiplegenomes.RAST.CDS.2781, Pseudomonas_E_iridis_S13_bc10__testmultiplegenomes.RAST.CDS.2695, Pseudomonas_E_iridis_S13_bc10__testmultiplegenomes.RAST.CDS.397, Pseudomonas_E_iridis_S13_bc10__testmultiplegenomes.RAST.CDS.3784, Pseudomonas_E_iridis_S13_bc10__testmultiplegenomes.RAST.CDS.617, Pseudomonas_E_iridis_S13_bc10__testmultiplegenomes.RAST.CDS.2182, Pseudomonas_E_iridis_S13_bc10__testmultiplegenomes.RAST.CDS.1561, Pseudomonas_E_iridis_S13_bc10__testmultiplegenomes.RAST.CDS.3319, Pseudomonas_E_iridis_S13_bc10__testmultiplegenomes.RAST.CDS.5219, Pseudomonas_E_iridis_S13_bc10__testmultiplegenomes.RAST.CDS.2520, Pseudomonas_E_iridis_S13_bc10__testmultiplegenomes.RAST.CDS.4038, Pseudomonas_E_iridis_S13_bc10__testmultiplegenomes.RAST.CDS.334, Pseudomonas_E_iridis_S13_bc10__testmultiplegenomes.RAST.CDS.4039, Pseudomonas_E_iridis_S13_bc10__testmultiplegenomes.RAST.CDS.5005, Pseudomonas_E_iridis_S13_bc10__testmultiplegenomes.RAST.CDS.5361, Pseudomonas_E_iridis_S13_bc10__testmultiplegenomes.RAST.CDS.332, Pseudomonas_E_iridis_S13_bc10__testmultiplegenomes.RAST.CDS.4942

Subsystem: Fatty acid oxidation